Lysine metabolism in an organism or community that the file does not name
Subsystem of SRR9205813.asm1 (Gibbons-Lab/2021_microbiome_course_data), a genome-scale metabolic model of an organism or community that the file does not name. It holds 8 reactions and 3 genes.
The model file names no subsystems; reactions are grouped by the subsystem or pathway that their identifiers have in BiGG, VMH, KEGG or MetaCyc, so a group may be only a fragment of its pathway.

1. Cadaverine aminotranferase
   1,5-Diaminopentane + 2-Oxoglutarate → L-Glutamate + H2O + H+ + Piperideine  (cytosol)

2. 5-aminopentanoate:2-oxoglutarate aminotransferase, EC 2.6.1.48
   5-Aminopentanoate + 2-Oxoglutarate ⇌ L-Glutamate + 5-Oxopentanoate  (cytosol)
   Genes: k141_62_437

3. Glutarate-semialdehyde:NAD+ oxidoreductase, EC 1.2.1.20
   H2O + Nicotinamide adenine dinucleotide + 5-Oxopentanoate ⇌ Glutarate + 2 H+ + Nicotinamide adenine dinucleotide - reduced  (cytosol)

4. Glutaryl-CoA synthetase, EC 6.2.1.6
   ATP + Coenzyme A + Glutarate → ADP + Glutaryl-CoA mitochondria + Phosphate  (cytosol)
   Genes: k141_73_617

5. Glutaryl CoAdihydrolipoamide S succinyltransferase, EC 2.3.1.61
   S-Glutaryldihydrolipoamide + Coenzyme A ⇌ Dihydrolipoamide + Glutaryl-CoA mitochondria  (cytosol)
   Genes: k141_15_68

6. Glutaryl-CoA dehydrogenase (citosol), EC 1.3.8.6, 1.3.99.7
   Flavin adenine dinucleotide oxidized + Glutaryl-CoA mitochondria + H+ → Crotonoyl-CoA + CO2 + Flavin adenine dinucleotide reduced  (cytosol)

7. Piperideine dehydrogenase, EC 1.5.1
   2 H2O + Nicotinamide adenine dinucleotide + Piperideine → 5-Aminopentanoate + H+ + Nicotinamide adenine dinucleotide - reduced  (cytosol)

8. 2 Oxoadipatelipoamde 2 oxidoreductase decarboxylating and acceptor succinylating, EC 1.2.4.2
   2 Oxoadipate + H+ + Lipoamide → S-Glutaryldihydrolipoamide + CO2  (cytosol)
   Genes: k141_15_68